One subsystem of Model Exported from COBRA Toolbox (hongzhonglu/yeast_GEM_multi_omics_analysis), a genome-scale metabolic model of Saccharomyces cerevisiae S288C: 12 reactions and 15 genes.

reaction | equation | compartment | EC | gene rule | PMID
acetyl-CoA synthetase | acetate + ATP + CoA -> acetyl-CoA + AMP + diphosphate | cytoplasm | - | ACS1 or ACS2 | -
acetyl-CoA synthetase nuclear | acetate + ATP + CoA -> acetyl-CoA + AMP + diphosphate | cytoplasm | - | ACS2 | -
homocitrate synthase | 2-oxoglutarate + acetyl-CoA + H2O -> CoA + H+ + homocitrate | cytoplasm | - | LYS21 or LYS20 | -
aldehyde dehydrogenase (acetylaldehyde, NADP) | acetaldehyde + H2O + NADP(+) -> acetate + 2 H+ + NADPH | cytoplasm | - | ALD5 or ALD4 | -
L-lactaldehyde:NADP+ 1-oxidoreductase | H+ + methylglyoxal + NADPH -> (S)-lactaldehyde + NADP(+) | cytoplasm | - | GRE3 or GRE2 | -
lactaldehyde dehydrogenase | (S)-lactaldehyde + H2O + NAD -> (S)-lactate + 2 H+ + NADH | cytoplasm | - | GRE2 | -
malic enzyme (NADP) | (S)-malate + NADP(+) -> CO2 + NADPH + pyruvate | cytoplasm | - | MAE1 | -
(R)-2-hydroxyglutarate:pyruvate oxidoreductase | pyruvate + 2-hydroxyglutarate -> (R)-lactate + 2-oxoglutarate | cytoplasm | - | DLD2 or DLD3 | -
homocitrate synthase | 2-oxoglutarate + acetyl-CoA + H2O -> CoA + H+ + homocitrate | cytoplasm | - | LYS21 or LYS20 | -
pyruvate carboxylase | ATP + bicarbonate + pyruvate -> ADP + H+ + oxaloacetate + phosphate | cytoplasm | - | PYC2 or PYC1 | -
hydroxyacylglutathione hydrolase | (R)-S-lactoylglutathione + H2O -> (R)-lactate + glutathione + H+ | cytoplasm | - | GLO2 | -
lactoylglutathione lyase | glutathione + methylglyoxal -> (R)-S-lactoylglutathione | cytoplasm | - | GLO1 | -

Genes: ACS1, ACS2, ALD5, ALD4, LYS21, LYS20, GLO2, GRE3, GRE2, GLO1, MAE1, PYC2, PYC1, DLD2, DLD3

Subsystem: Pyruvate metabolism